Lysine biosynthesis in Thomasclavelia spiroformis
Subsystem of 29348.0 (lanl/friendlyNets), a genome-scale metabolic model of Thomasclavelia spiroformis. It holds 12 reactions and 8 genes.
The model file names no subsystems; reactions are grouped by the subsystem or pathway that their identifiers have in BiGG, VMH, KEGG or MetaCyc, so a group may be only a fragment of its pathway.

- Pyruvate + L-Aspartate4-semialdehyde <=> (2S,4S)-4-Hydroxy-2,3,4,5-tetrahydrodipicolinate + H2O + H+ in the cytosol. L-aspartate-4-semialdehyde hydro-lyase [adding pyruvate and cyclizing; (2S,4S)-4-hydroxy-2,3,4,5-tetrahydrodipicolinate-forming] (EC 4.3.3.7), encoded by WP_004610889.1.
- H2O + NADP + tetrahydrodipicolinate <=> NADPH + H+ + (2S,4S)-4-Hydroxy-2,3,4,5-tetrahydrodipicolinate in the cytosol. 2,3,4,5-tetrahydrodipicolinate:NADP+ 4-oxidoreductase, encoded by WP_117605226.1.
- H2O + NAD + tetrahydrodipicolinate <=> NADH + H+ + (2S,4S)-4-Hydroxy-2,3,4,5-tetrahydrodipicolinate in the cytosol. 2,3,4,5-tetrahydrodipicolinate:NAD+ 4-oxidoreductase (EC 1.17.1.8), encoded by WP_117605226.1.
- L-2-Amino-6-oxopimelate => H2O + H+ + tetrahydrodipicolinate in the cytosol. rxn03012 (EC 3.5.99.-), no gene assigned.
- tetrahydrodipicolinate + H2O + Acetyl-CoA => L-2-Acetamido-6-oxopimelate + CoA in the cytosol. Acetyl-CoA:L-2,3,4,5-tetrahydrodipicolinate N2-acetyltransferase (EC 2.3.1.89), encoded by WP_004610333.1.
- L-Glutamate + L-2-Acetamido-6-oxopimelate => N-acetyl-LL-2,6-diaminopimelate + 2-Oxoglutarate in the cytosol. Acetyl-L,L-diaminopimelate aminotransferase (EC 2.6.1.-), no gene assigned.
- H2O + N-acetyl-LL-2,6-diaminopimelate => Acetate + LL-2,6-Diaminopimelate in the cytosol. N6-Acetyl-LL-2,6-diaminoheptanedioate amidohydrolase (EC 3.5.1.47), no gene assigned.
- LL-2,6-Diaminopimelate <=> meso-2,6-Diaminopimelate in the cytosol. LL-2,6-Diaminoheptanedioate 2-epimerase (EC 5.1.1.7), encoded by WP_004610332.1.
- UDP-N-acetylmuramoyl-L-alanyl-D-glutamate + ATP + meso-2,6-Diaminopimelate => UDP-N-acetylmuramoyl-L-alanyl-D-gamma-glutamyl-meso-2-6-diaminopimelate + ADP + Phosphate + H+ in the cytosol. UDP-N-acetylmuramoyl-L-alanyl-D-glutamate:(L)-meso-2,6-diaminoheptanedioate gamma-ligase (ADP-forming) (EC 6.3.2.13), encoded by WP_004609022.1 or WP_117604547.1.
- ATP + Ala-Ala + UDP-N-acetylmuramoyl-L-alanyl-D-gamma-glutamyl-meso-2-6-diaminopimelate => ADP + Phosphate + H+ + UDP-N-acetylmuramoyl-L-alanyl-D-glutamyl-6-carboxy-L-lysyl-D-alanyl- D-alanine in the cytosol. UDP-N-acetylmuramoyl-L-alanyl-D-glutamyl-meso-2,6-diaminoheptanedioate:D-alanyl-D-alanine ligase(ADP-forming) (EC 6.3.2.10, 6.3.2.15), encoded by WP_117604688.1.
- H+ + meso-2,6-Diaminopimelate => CO2 + L-Lysine in the cytosol. meso-2,6-diaminoheptanedioate carboxy-lyase (L-lysine-forming) (EC 4.1.1.20), encoded by WP_117605225.1.
- NADP + tetrahydrodipicolinate <=> NADPH + H+ + Dihydrodipicolinate in the cytosol. 2,3,4,5-Tetrahydrodipicolinate:NADP+ oxidoreductase (EC 1.3.1.26), encoded by WP_117605226.1.

Genes: WP_004610333.1, WP_004610332.1, WP_004609022.1, WP_117604547.1, WP_117605225.1, WP_117604688.1, WP_117605226.1, WP_004610889.1